Cardiolipin Biosynthesis CL(15:0/18:2(9Z,12Z)/20:4(5Z,8Z,11Z,14Z)/22:1(13Z)) (SMP0098133, PW099156)

Organism: Drosophila melanogaster
Category: Metabolic

Reactions:
1. NADH + Dihydroxyacetone phosphate + Hydrogen Ion => NAD + Glycerol 3-phosphate; catalyst: Glycerol-3-phosphate dehydrogenase [NAD(+)], cytoplasmic (Gpdh)
2. Pentadecanoyl-CoA + Glycerol 3-phosphate => Coenzyme A + LPA(15:0/0:0); catalyst: BcDNA.GH07066 (mino)
3. Linoleoyl-CoA + LPA(15:0/0:0) => Coenzyme A + PA(15:0/18:2(9Z,12Z)); catalyst: 1-acyl-sn-glycerol-3-phosphate acyltransferase (Agpat1)
4. Transport: PA(15:0/18:2(9Z,12Z)) [Mitochondrial Outer Membrane] => PA(15:0/18:2(9Z,12Z)) [Mitochondrial Inner Membrane]
5. PA(15:0/18:2(9Z,12Z)) + Cytidine triphosphate => CDP-DG(15:0/18:2(9Z,12Z)) + Pyrophosphate; catalyst: Phosphatidate cytidylyltransferase (CdsA-RA); EC 2.7.7.41
6. CDP-DG(15:0/18:2(9Z,12Z)) + Glycerol 3-phosphate => Cytidine monophosphate + PGP(15:0/18:2(9Z,12Z)); catalyst: CDP-diacylglycerol--glycerol-3-phosphate 3-phosphatidyltransferase (PL D); EC 2.7.8.5
7. Water + PGP(15:0/18:2(9Z,12Z)) => PG(15:0/18:2(9Z,12Z)) + Phosphate; catalyst: Phosphatidylglycerophosphatase and protein-tyrosine phosphatase 1 (PTPMT1)
8. CDP-DG(20:4(5Z,8Z,11Z,14Z)/22:1(13Z)) + PG(15:0/18:2(9Z,12Z)) => Cytidine monophosphate + CL(15:0/18:2(9Z,12Z)/20:4(5Z,8Z,11Z,14Z)/22:1(13Z)); catalyst: Probable cardiolipin synthase (CMP-forming) (CLS)

Linked pathways:
Glycolysis via Dihydroxyacetone phosphate

Proteins:
Phosphatidate cytidylyltransferase (CdsA-RA, B6IDT4); BcDNA.GH07066 (mino, Q9Y137); 1-acyl-sn-glycerol-3-phosphate acyltransferase (Agpat1, Q9VYJ4); Glycerol-3-phosphate dehydrogenase [NAD(+)], cytoplasmic (Gpdh, Q9VML0); CDP-diacylglycerol--glycerol-3-phosphate 3-phosphatidyltransferase (PL D, Q9VE36); Phosphatidylglycerophosphatase and protein-tyrosine phosphatase 1 (PTPMT1, Q9VCI6); Probable cardiolipin synthase (CMP-forming) (CLS, Q9VBN4)

Metabolites:
CDP-DG(15:0/18:2(9Z,12Z)); CDP-DG(20:4(5Z,8Z,11Z,14Z)/22:1(13Z)); CL(15:0/18:2(9Z,12Z)/20:4(5Z,8Z,11Z,14Z)/22:1(13Z)); Coenzyme A; Cytidine monophosphate; Cytidine triphosphate; Dihydroxyacetone phosphate; Glycerol 3-phosphate; Hydrogen Ion; LPA(15:0/0:0); Linoleoyl-CoA; NAD; NADH; PA(15:0/18:2(9Z,12Z)); PG(15:0/18:2(9Z,12Z)); PGP(15:0/18:2(9Z,12Z)); Pentadecanoyl-CoA; Phosphate; Pyrophosphate; Water

Summary:
Cardiolipin (CL) is an important component of the inner mitochondrial membrane where it constitutes about 20% of the total lipid composition. It is essential for the optimal function of numerous enzymes that are involved in mitochondrial energy metabolism (Wikipedia). Cardiolipin biosynthesis occurs mainly in the mitochondria, but there also exists an alternative synthesis route for CDP-diacylglycerol that takes place in the endoplasmic reticulum. This second route may supplement this pathway. All membrane-localized enzymes are coloured dark green in the image. First, dihydroxyacetone phosphate (or glycerone phosphate) from glycolysis is used by the cytosolic enzyme glycerol-3-phosphate dehydrogenase [NAD(+)] to synthesize sn-glycerol 3-phosphate. Second, the mitochondrial outer membrane enzyme glycerol-3-phosphate acyltransferase esterifies an acyl-group to the sn-1 position of sn-glycerol 3-phosphate to form 1-acyl-sn-glycerol 3-phosphate (lysophosphatidic acid or LPA). Third, the enzyme 1-acyl-sn-glycerol-3-phosphate acyltransferase converts LPA into phosphatidic acid (PA or 1,2-diacyl-sn-glycerol 3-phosphate) by esterifying an acyl-group to the sn-2 position of the glycerol backbone. PA is then transferred to the inner mitochondrial membrane to continue cardiolipin synthesis. Fourth, magnesium-dependent phosphatidate cytidylyltransferase catalyzes the conversion of PA into CDP-diacylglycerol. Fifth, CDP-diacylglycerol--glycerol-3-phosphate 3-phosphatidyltransferase synthesizes phosphatidylglycerophosphate (PGP). Sixth, phosphatidylglycerophosphatase and protein-tyrosine phosphatase dephosphorylates PGP to form phosphatidylglycerol (PG). Last, cardiolipin synthase catalyzes the synthesis of cardiolipin by transferring a phosphatidyl group from a second CDP-diacylglycerol to PG. It requires a divalent metal cation cofactor.